One subsystem of 796942.0 (lanl/friendlyNets), a genome-scale metabolic model of Stomatobaculum longum: 5 reactions and 1 gene.
The model file names no subsystems; reactions are grouped by the subsystem or pathway that their identifiers have in BiGG, VMH, KEGG or MetaCyc, so a group may be only a fragment of its pathway.

1. Biotin:CoA ligase (AMP-forming), EC 6.2.1.11, 6.3.4.10, 6.3.4.11
   BIOT + ATP -> PPi + Biotinyl-5-AMP  (cytosol)
   Genes: EHO18162.1

2. Biotinyl-5'-AMP:apo-[carboxylase] ligase (AMP-forming), EC 6.3.4.10, 6.3.4.11, 6.3.4.15
   Biotinyl-5-AMP + Apo-[carboxylase] <-> AMP + H+ + Holo-[carboxylase]  (cytosol)
   Genes: EHO18162.1

3. pimelyl-[acyl-carrier protein] methyl ester hydrolase, EC 3.1.1.85
   O-[S-(6-methoxycarbonylhexanoyl)pantetheine-4'-phosphoryl]-L-serine(1-) residue + H2O -> Methanol + 7-Hydroxy-7-oxoheptanoyl-[acyl-carrier protein]  (cytosol)

4. RXN-11484, EC 2.3.1.47
   L-Alanine + H+ + 7-Hydroxy-7-oxoheptanoyl-[acyl-carrier protein] -> CO2 + 8-Amino-7-oxononanoate + ACP  (cytosol)

5. S-Adenosyl-L-methionine:8-amino-7-oxononanoate aminotransferase, EC 2.6.1.62
   8-Amino-7-oxononanoate + S-Adenosyl-L-methionine -> 7-8-Diaminononanoate + S-Adenosyl-4-methylthio-2-oxobutanoate  (cytosol)

Subsystem: Biotin metabolism